Fructose and mannose metabolism in an organism or community that the file does not name
Subsystem of E_coli_E2348_69 (behzadk/ParaGEM), a genome-scale metabolic model of an organism or community that the file does not name. It holds 3 reactions and 4 genes.
The model file names no subsystems; reactions are grouped by the subsystem or pathway that their identifiers have in BiGG, VMH, KEGG or MetaCyc, so a group may be only a fragment of its pathway.

- D-Fructose 1-phosphate <-> Dihydroxyacetone phosphate + D-Glyceraldehyde in the cytosol. D Fructose 1 phosphate D glyceraldehyde 3 phosphate lyase (EC 4.1.2.13), encoded by CAS11470_1 or CAS11471_1.
- H+ [extracellular space] + L-Rhamnose [extracellular space] -> H+ [cytosol] + L-Rhamnose [cytosol]. L-rhamnose transport via proton symport, encoded by CAS11760_1.
- Nicotinamide adenine dinucleotide + D-Sorbitol -> D-Fructose + H+ + Nicotinamide adenine dinucleotide - reduced in the cytosol. D sorbitol dehydrogenase  D fructose producing (EC 1.1.1.15), encoded by CAS09449_1.